Model Exported from COBRA Toolbox (emilpaulitz/PCM): Glutathione metabolism
Organism: an organism or community that the file does not name
8 reactions and 7 genes.

reaction | equation | compartment | EC | gene rule | PMID
R00267: Isocitrate:NADP+ oxidoreductase (decarboxylating) | Nicotinamide adenine dinucleotide phosphate + Isocitrate <=> Nicotinamide adenine dinucleotide phosphate - reduced + CO2, carbon dioxide + alpha-Ketoglutarate, 2-Oxoglutarate | chloroplast | 1.1.1.42 | - | -
R00115: glutathione:NADP+ oxidoreductase | Nicotinamide adenine dinucleotide phosphate - reduced + H+, proton + Glutathione disulfide => Nicotinamide adenine dinucleotide phosphate + 2 Glutathione | chloroplast | 1.8.1.7 | ATN13_3G50210 | -
R00274: glutathione:hydrogen-peroxide oxidoreductase | Hydrogen peroxide + 2 Glutathione => 2 H2O, water + Glutathione disulfide | chloroplast | 1.11.1.9 | At4g31870 | -
R00899: L-cysteinylglycine dipeptidase | H2O, water + Cys-Gly => Glycine + Cysteine | chloroplast | 3.4.11.1, 3.4.11.2, 3.4.11.23, 3.4.13.- | At4g30910 or At4g30920 | -
R00497: gamma-L-glutamyl-L-cysteine:glycine ligase (ADP-forming) | Adenosine 5-triphosphate + Glycine + gamma-L-Glutamyl-L-cysteine => Adenosine 5-diphosphate + Orthophosphate + Glutathione + 2 H+, proton | chloroplast | 6.3.2.3 | At5g27380 | -
R01108: glutathione:dehydroascorbate oxidoreductase | 2 Glutathione + Dehydroascorbate => Ascorbate + Glutathione disulfide | chloroplast | 1.8.5.1 | At5g16710 | -
R00494: glutathione gamma-glutamylaminopeptidase | H2O, water + Glutathione => Glutamate + Cys-Gly | chloroplast | 3.4.19.13 | - | -
R00894: L-glutamate:L-cysteine gamma-ligase (ADP-forming) | Adenosine 5-triphosphate + Glutamate + Cysteine => Adenosine 5-diphosphate + Orthophosphate + gamma-L-Glutamyl-L-cysteine | chloroplast | 6.3.2.2 | ATN13_4G30100 | -

Genes: ATN13_3G50210, ATN13_4G30100, At4g31870, At5g27380, At4g30910, At4g30920, At5g16710